GCF_964249425.1 (pascalaldo/bigg_models_data): Fructose and mannose metabolism
Organism: an organism or community that the file does not name
8 reactions and 13 genes.
The model file names no subsystems; reactions are grouped by the subsystem or pathway that their identifiers have in BiGG, VMH, KEGG or MetaCyc, so a group may be only a fragment of its pathway.

1. A6PAG
   ATP + D-Galactose → ADP + D-Galactose 6-phosphate + H+  (cytosol)
   Genes: CLOINNGCF_964249425_20280

2. A6PAG2
   ATP + Beta D-Galactose → ADP + D-Galactose 6-phosphate + H+  (cytosol)
   Genes: CLOINNGCF_964249425_20280

3. ABFPT2
   ATP + Beta-D-fructose → ADP + D-Fructose 6-phosphate + H+  (cytosol)

4. CD6P
   CTP + D-Fructose 6-phosphate → CDP + D-Fructose 1,6-bisphosphate + H+  (cytosol)
   Genes: CLOINNGCF_964249425_07075

5. ID6P
   D-Fructose 6-phosphate + ITP → D-Fructose 1,6-bisphosphate + H+ + IDP  (cytosol)
   Genes: CLOINNGCF_964249425_07075

6. UTP:D-fructose-6-phosphate 1-phosphotransferase EC:2.7.1.11 (r0191)
   D-Fructose 6-phosphate + UTP → D-Fructose 1,6-bisphosphate + H+ + UDP  (cytosol)
   Genes: CLOINNGCF_964249425_07075

7. D Fructose 1 phosphate D glyceraldehyde 3 phosphate lyase (FBA2), EC 4.1.2.13
   D-Fructose 1-phosphate ⇌ Dihydroxyacetone phosphate + D-Glyceraldehyde  (cytosol)
   Genes: CLOINNGCF_964249425_08950 or CLOINNGCF_964249425_09110 or CLOINNGCF_964249425_10655 or CLOINNGCF_964249425_12425 or CLOINNGCF_964249425_17130 or CLOINNGCF_964249425_17185 or CLOINNGCF_964249425_17990

8. D sorbitol dehydrogenase  D fructose producing (SBTD_D2), EC 1.1.1.14, 1.1.1.15
   NAD+ + D-Sorbitol → D-Fructose + H+ + NADH  (cytosol)
   Genes: CLOINNGCF_964249425_09135 or CLOINNGCF_964249425_09150 or CLOINNGCF_964249425_09425 or CLOINNGCF_964249425_12555

Genes: CLOINNGCF_964249425_20280, CLOINNGCF_964249425_07075, CLOINNGCF_964249425_08950, CLOINNGCF_964249425_09110, CLOINNGCF_964249425_10655, CLOINNGCF_964249425_12425, CLOINNGCF_964249425_17130, CLOINNGCF_964249425_17185, CLOINNGCF_964249425_17990, CLOINNGCF_964249425_09135, CLOINNGCF_964249425_09150, CLOINNGCF_964249425_09425, CLOINNGCF_964249425_12555